657310.3 (emmamglass/PATHGENN): Purine metabolism
Organism: Enterococcus faecalis
92 reactions and 100 genes.
The model file names no subsystems; reactions are grouped by the subsystem or pathway that their identifiers have in BiGG, VMH, KEGG or MetaCyc, so a group may be only a fragment of its pathway.
Gene identifiers with a prefix, such as bcg:BCG9842_B1472, appear to be sequence matches in KEGG and can belong to other species.

1. 3.6.4.9-RXN, EC 3.6.1.15, 3.6.1.3, 3.6.1.5
   ATP + H2O => ADP + Phosphate + H+  (cytosol)
   Genes: bcg:BCG9842_B1472 or saf:SULAZ_1426 or rim:ROI_41340 or fgg:FSB75_07295 or efs:EFS1_0239 or cbei:LF65_00678 or fva:FV113G1_24320 or ene:ENT_22160 or cpat:CLPA_c32320

2. Phosphoribosylaminoimidazole-Succinocarboxamide Synthetase, EC 6.3.2.6
   L-Aspartate + 5'-Phosphoribosyl-4-carboxy-5-aminoimidazole + ATP => SAICAR + ADP + Phosphate + 2 H+  (cytosol)
   Genes: mik:FOE78_19025 or ene:ENT_12010

3. 6-N-(1,2-Dicarboxyethyl)Amp Amp-Lyase, EC 4.3.2.2
   SAICAR <=> Fumarate + AICAR  (cytosol)
   Genes: efl:EF62_2550

4. 6-N-(1,2-dicarboxyethyl)AMP AMP-lyase, EC 4.3.2.2
   Adenylosuccinate <=> AMP + Fumarate  (cytosol)
   Genes: efl:EF62_2550

5. 10-Formyltetrahydrofolate:5'-phosphoribosyl-5-amino-4-, EC 2.1.2.3
   10-Formyltetrahydrofolate + AICAR <=> FAICAR + Tetrahydrofolate  (cytosol)
   Genes: ene:ENT_11940

6. Phosphoribosylglycinamide Formyltransferase, EC 2.1.2.2
   10-Formyltetrahydrofolate + GAR <=> H+ + Tetrahydrofolate + N-Formyl-GAR  (cytosol)
   Genes: ene:ENT_11950

7. Phosphoribosylformylglycinamidine Synthase, EC 6.3.5.3
   N-Formyl-GAR + H2O + ATP + L-Glutamine => 5'-Phosphoribosylformylglycinamidine + ADP + Phosphate + L-Glutamate + H+  (cytosol)
   Genes: taci:TDSAC_1210 or tnr:Thena_1233

8. Phosphoribosylformylglycinamidine Cyclo-Ligase, EC 6.3.3.1
   ATP + 5'-Phosphoribosylformylglycinamidine <=> ADP + Phosphate + H+ + AIR  (cytosol)
   Genes: bpro:PMF13cell1_05378 or clt:CM240_2724 or ene:ENT_11960

9. 5-Amino-1-(5-Phospho-D-Ribosyl)Imidazole:Carbon-Dioxide Ligase (Adp-Forming), EC 6.3.4.18
   AIR + ATP + H2CO3 => 5-phosphoribosyl-5-carboxyaminoimidazole + ADP + Phosphate + 2 H+  (cytosol)
   Genes: efq:DR75_1093 or efd:EFD32_1519

10. IMP 1,2-hydrolase (decyclizing), EC 2.1.2.3, 3.5.4.10
   FAICAR => H2O + IMP  (cytosol)
   Genes: ene:ENT_11940

11. IMP dehydrogenase, EC 1.1.1.205
   H2O + NAD + IMP <=> NADH + H+ + XMP  (cytosol)
   Genes: efs:EFS1_2694 or mfe:Mefer_1507 or pit:PIN17_A0095

12. Gmp Synthetase, EC 6.3.4.1, 6.3.5.2
   ATP + NH3 + XMP => PPi + AMP + 3 H+ + GMP  (cytosol)
   Genes: efa:EF0167 or lsz:JCM16776_0247 or chv:CHELV3228_0390

13. Inosine-5'-Phosphate:Nadp+ Oxidoreductase (Aminating), EC 1.6.6.8, 1.7.1.7
   NADPH + 2 H+ + GMP => NADP + NH3 + IMP  (cytosol)
   Genes: efl:EF62_2647

14. 5'-AMP nucleotidase, EC 3.1.3.5, 3.1.3.99
   H2O + IMP <=> Phosphate + Inosine  (cytosol)
   Genes: bana:BARAN1_0251 or gwc:GWCH70_2912 or efs:EFS1_0058

15. Inosinase, EC 3.2.2.1, 3.2.2.2
   H2O + Inosine <=> HYXN + beta-D-Ribofuranose  (cytosol)
   Genes: ene:ENT_17650

16. Inosine:Phosphate Alpha-D-Ribosyltransferase, EC 2.4.2.1, 2.4.2.15
   HYXN + Ribose 1-phosphate => Inosine + Phosphate  (cytosol)
   Genes: efa:EF0187 or ene:ENT_02560

17. Adenosine Deaminase, EC 3.5.4.4
   H2O + H+ + Adenosine <=> NH3 + Inosine  (cytosol)
   Genes: ene:ENT_02440

18. Deoxyinosine:orthophosphate ribosyltransferase, EC 2.4.2.1, 2.4.2.4
   HYXN + deoxyribose-1-phosphate => Deoxyinosine + Phosphate  (cytosol)
   Genes: efa:EF0187 or ene:ENT_02560

19. Deoxyadenosine Aminohydrolase, EC 3.5.4.4
   H2O + H+ + Deoxyadenosine <=> NH3 + Deoxyinosine  (cytosol)
   Genes: ene:ENT_02440

20. Adenine aminohydrolase, EC 3.5.4.2
   H2O + H+ + Adenine <=> NH3 + HYXN  (cytosol)
   Genes: ene:ENT_06520

21. Hypoxanthine:Nad+ Oxidoreductase, EC 1.17.1.4
   H2O + NAD + HYXN <=> NADH + H+ + XAN  (cytosol)
   Genes: bce:BC3165 or mta:Moth_1999

22. Xmp:Pyrophosphate Phosphoribosyltransferase, EC 2.4.2.22, 2.4.2.8
   XAN + PRPP => PPi + H+ + XMP  (cytosol)
   Genes: efa:EF2365 or efa:EF0264 or dap:Dacet_2151

23. GMP synthase, EC 6.3.5.2
   H2O + ATP + L-Glutamine + XMP => PPi + AMP + L-Glutamate + 3 H+ + GMP  (cytosol)
   Genes: efa:EF0167 or lsz:JCM16776_0247 or chv:CHELV3228_0390

24. Guanylate Kinase, EC 2.7.4.8
   ATP + H+ + GMP <=> ADP + GDP  (cytosol)
   Genes: ene:ENT_17730 or efa:EF3127

25. 5'-AMP nucleotidase, EC 3.1.3.5
   H2O + GMP <=> Phosphate + Guanosine  (cytosol)
   Genes: bana:BARAN1_0251 or gwc:GWCH70_2912 or efs:EFS1_0058

26. Guanosine ribohydrolase, EC 3.2.2.1
   H2O + Guanosine <=> Guanine + beta-D-Ribofuranose  (cytosol)
   Genes: ene:ENT_17650

27. Diphosphate 5-Phospho-Alpha-D-Ribosyltransferase, EC 2.4.2.22, 2.4.2.7, 2.4.2.8
   PRPP + Guanine => PPi + H+ + GMP  (cytosol)
   Genes: efa:EF2365 or efa:EF1687 or efa:EF0264 or syf:Synpcc7942_2454 or dap:Dacet_2151

28. Deoxyguanosine:orthophosphate ribosyltransferase, EC 2.4.2.1, 2.4.2.4
   Guanine + deoxyribose-1-phosphate => Deoxyguanosine + Phosphate  (cytosol)
   Genes: efa:EF0187 or ene:ENT_02560

29. dGTP triphosphohydrolase, EC 3.1.5.1
   H2O + dGTP <=> Triphosphate + Deoxyguanosine + H+  (cytosol)
   Genes: stan:STA3757_46510 or efl:EF62_2321

30. Purine Nucleoside Phosphorylase, EC 2.4.2.1, 2.4.2.15
   Guanine + Ribose 1-phosphate => Guanosine + Phosphate  (cytosol)
   Genes: efa:EF0187 or ene:ENT_02560

31. Guanine Deaminase, EC 3.5.4.3
   H2O + H+ + Guanine => NH3 + XAN  (cytosol)
   Genes: ene:ENT_16430

32. Xanthosine:Orthophosphate Ribosyltransferase, EC 2.4.2.-, 2.4.2.1
   XAN + Ribose 1-phosphate => Xanthosine + Phosphate  (cytosol)
   Genes: efa:EF0187 or ene:ENT_02560

33. RXN0-363, EC 3.2.2.1, 3.2.2.8
   H2O + Xanthosine <=> D-Ribose + XAN  (cytosol)
   Genes: ene:ENT_17650

34. Xanthine Dehydrogenase, EC 1.1.1.204, 1.17.1.4
   H2O + NAD + XAN <=> NADH + H+ + Urate  (cytosol)
   Genes: bce:BC3165 or mta:Moth_1999

35. Urate,Nadh:Oxygen Oxidoreductase (5-Hydroxyisourate Forming), EC 1.14.13.113
   Urate + NADH + O2 + H+ => 5-Hydroxyisourate + H2O + NAD  (cytosol)
   Genes: kgy:EHF36_08190

36. N-Ribosyladenine Ribohydrolase, EC 3.2.2.1, 3.2.2.7
   H2O + Adenosine <=> Adenine + beta-D-Ribofuranose  (cytosol)
   Genes: ene:ENT_17650

37. Purine Nucleoside Phosphorylase, EC 2.4.2.1
   Adenosine + Phosphate <=> Adenine + Ribose 1-phosphate  (cytosol)
   Genes: efa:EF0187 or ene:ENT_02560

38. Deoxyadenosine:orthophosphate ribosyltransferase, EC 2.4.2.1
   Adenine + deoxyribose-1-phosphate => Deoxyadenosine + Phosphate  (cytosol)
   Genes: efa:EF0187 or ene:ENT_02560

39. ATP:deoxyadenosine 5'-phosphotransferase, EC 2.7.1.76
   ATP + Deoxyadenosine <=> ADP + H+ + dAMP  (cytosol)
   Genes: law:LACWKB8_1816

40. Atp:Damp Phosphotransferase, EC 2.7.4.11, 2.7.4.3
   dAMP + ATP + H+ <=> ADP + dADP  (cytosol)
   Genes: efa:EF0228

41. 2'-Deoxyadenosine 5'-diphosphate:oxidized-thioredoxin, EC 1.17.4.1
   ADP + trdrd <=> dADP + H2O + trdox  (cytosol)
   Genes: jpo:G7058_09485 or efa:EF0470 or efa:EF0471

42. dATP:pyruvate 2-O-phosphotransferase, EC 2.7.1.40
   Phosphoenolpyruvate + H+ + dADP <=> Pyruvate + dATP  (cytosol)
   Genes: efl:EF62_1484

43. GTP:pyruvate 2-O-phosphotransferase, EC 2.7.1.40
   GDP + Phosphoenolpyruvate + H+ <=> Pyruvate + GTP  (cytosol)
   Genes: efl:EF62_1484

44. dATP:pyruvate O2-phosphotransferase, EC 2.7.1.40
   Phosphoenolpyruvate + H+ + dGDP <=> Pyruvate + dGTP  (cytosol)
   Genes: efl:EF62_1484

45. 2'-Deoxyguanosine 5'-triphosphate diphosphohydrolase, EC 3.6.1.-, 3.6.1.19
   dGTP + H2O => dGMP + PPi + 2 H+  (cytosol)
   Genes: ntr:B0W44_04475 or efs:EFS1_2671 or htq:FRZ44_51300 or lfm:LF20184_09365

46. Dgmp Phosphotransferase, EC 2.7.4.12, 2.7.4.8
   ATP + H+ + dGMP <=> ADP + dGDP  (cytosol)
   Genes: ene:ENT_17730 or efa:EF3127

47. 2'-Deoxyguanosine 5'-diphosphate:oxidized-thioredoxin, EC 1.17.4.1
   GDP + trdrd <=> dGDP + H2O + trdox  (cytosol)
   Genes: jpo:G7058_09485 or efa:EF0470 or efa:EF0471

48. Dgdp Phosphotransferase, EC 2.7.4.6
   ATP + dGDP <=> ADP + dGTP  (cytosol)
   Genes: efi:OG1RF_10769

49. 2'-Deoxyguanosine 5'-monophosphate phosphohydrolase, EC 3.1.3.5
   H2O + dGMP => Phosphate + Deoxyguanosine  (cytosol)
   Genes: bana:BARAN1_0251 or gwc:GWCH70_2912 or efs:EFS1_0058

50. Dadp Phosphotransferase, EC 2.7.4.6
   ATP + dADP <=> ADP + dATP  (cytosol)
   Genes: efi:OG1RF_10769

51. 2'-Deoxyadenosine 5'-monophosphate phosphohydrolase, EC 3.1.3.5
   H2O + dAMP => Phosphate + Deoxyadenosine  (cytosol)
   Genes: bana:BARAN1_0251 or gwc:GWCH70_2912 or efs:EFS1_0058

52. ADENPRIBOSYLTRAN-RXN, EC 2.4.2.7, 2.4.2.8
   PRPP + Adenine => PPi + AMP + H+  (cytosol)
   Genes: efa:EF1687 or efa:EF0264 or syf:Synpcc7942_2454

53. Xanthosine 5'-Phosphate Phosphohydrolase, EC 3.1.3.5
   H2O + XMP => Phosphate + Xanthosine  (cytosol)
   Genes: bana:BARAN1_0251 or gwc:GWCH70_2912 or efs:EFS1_0058

54. Hypoxanthine Phosphoribosyltransferase, EC 2.4.2.8
   PRPP + HYXN => PPi + H+ + IMP  (cytosol)
   Genes: efa:EF0264

55. ADENYLOSUCCINATE-SYNTHASE-RXN, EC 6.3.4.4
   GTP + L-Aspartate + IMP => Phosphate + GDP + 2 H+ + Adenylosuccinate  (cytosol)
   Genes: efa:EF0014

56. XTP pyrophosphohydrolase, EC 3.6.1.-, 3.6.1.19, 3.6.1.66
   XTP + H2O => XMP + PPi + 2 H+  (cytosol)
   Genes: ntr:B0W44_04475 or efs:EFS1_2671 or htq:FRZ44_51300 or lfm:LF20184_09365

57. GTP diphosphohydrolase (diphosphate-forming), EC 3.6.1.19, 3.6.1.8
   GTP + H2O => GMP + PPi + 2 H+  (cytosol)
   Genes: ntr:B0W44_04475 or efs:EFS1_2671 or htq:FRZ44_51300 or lfm:LF20184_09365

58. Adenylate Cyclase, Nucleus, EC 4.6.1.1
   ATP => cAMP + PPi + H+  (cytosol)
   Genes: arp:NIES39_E02730 or aba:Acid345_2395 or rhl:LPU83_pLPU83d0820 or dfl:DFE_0830 or lfs:HFV01_24045 or ter:Tery_3412 or dsf:UWK_00157

59. Adenosine 3',5'-Phosphate 5'-Nucleotidohydrolase, Nucleus, EC 3.1.4.17, 3.1.4.53
   H2O + cAMP => AMP + H+  (cytosol)
   Genes: ccoh:SAMEA4530647_0482 or ncv:NCAV_1099 or ene:ENT_10010 or nbv:T478_0418

60. Guanylate Cyclase, Nucleus, EC 4.6.1.1, 4.6.1.2
   GTP => cGMP + PPi + H+  (cytosol)
   Genes: arp:NIES39_E02730 or aba:Acid345_2395 or rhl:LPU83_pLPU83d0820 or dfl:DFE_0830 or lfs:HFV01_24045 or ter:Tery_3412 or dsf:UWK_00157

61. ATP:carbamate phosphotransferase, EC 2.7.2.2
   ADP + 2 H+ + Carbamoylphosphate => ATP + CO2 + NH3  (cytosol)
   Genes: carc:NY10_818 or efl:EF62_1121 or efa:EF0386 or efs:EFS1_0101 or efi:OG1RF_11956

62. 2',3'-Cyclic GMP 3'-nucleotidohydrolase, EC 3.1.4.16
   2',3'-Cyclic GMP + H2O <=> Gp + H+  (cytosol)
   Genes: ene:ENT_26690 or efs:EFS1_0058

63. 3'-nucleotidase (GMP), EC 3.1.3.6
   H2O + Gp => Phosphate + Guanosine  (cytosol)
   Genes: ene:ENT_26690 or efs:EFS1_0058

64. 2',3'-Cyclic AMP 3'-nucleotidohydrolase, EC 3.1.4.16
   2',3'-Cyclic AMP + H2O <=> 3'-AMP + H+  (cytosol)
   Genes: ene:ENT_26690 or efs:EFS1_0058

65. 3'-Adenosine monophosphate phosphohydrolase, EC 3.1.3.6
   H2O + 3'-AMP => Phosphate + Adenosine  (cytosol)
   Genes: ene:ENT_26690 or efs:EFS1_0058

66. Adenylokinase, EC 2.7.4.3
   ATP + AMP + H+ <=> 2 ADP  (cytosol)
   Genes: efa:EF0228

67. Sulfate Adenylyltransferase, EC 2.7.7.4
   PPi + APS => Sulfate + ATP  (cytosol)
   Genes: bsym:CIT39_26695 or nmv:NITMOv2_0338 or bvl:BF3285c1_0489 or pmob:HG718_01310 or ksc:CD178_02331 or fer:FNB15_04195

68. Adenylylsulfate Kinase, EC 2.7.1.25
   ATP + APS <=> ADP + 3-phosphoadenylylsulfate + H+  (cytosol)
   Genes: bsym:CIT39_26695 or nmv:NITMOv2_0338 or bvl:BF3285c1_0489 or pmob:HG718_01310 or ksc:CD178_02331 or fer:FNB15_04195

69. 5-carboxyamino-1-(5-phospho-D-ribosyl)imidazole carboxymutase, EC 5.4.99.18
   5'-Phosphoribosyl-4-carboxy-5-aminoimidazole => H+ + 5-phosphoribosyl-5-carboxyaminoimidazole  (cytosol)
   Genes: ene:ENT_12030

70. Gtp Diphosphokinase, EC 2.7.6.5
   ATP + GTP <=> Guanosine 5'-triphosphate,3'-diphosphate + AMP + 2 H+  (cytosol)
   Genes: efl:EF62_2830 or efa:EF1974

71. Guanosine-5'-Triphosphate,3'-Diphosphate Pyrophosphatase, EC 3.6.1.11, 3.6.1.40
   H2O + Guanosine 5'-triphosphate,3'-diphosphate => Guanosine 3',5'-bis(diphosphate) + Phosphate + H+  (cytosol)
   Genes: tav:G4V39_10830

72. Guanosine-3',5'-bis(diphosphate) 3'-pyrophosphohydrolase, EC 3.1.7.2
   H2O + Guanosine 3',5'-bis(diphosphate) => PPi + GDP  (cytosol)
   Genes: efa:EF1974

73. 5'-Nucleotidase, EC 3.1.3.5
   H2O + AMP => Phosphate + Adenosine  (cytosol)
   Genes: bana:BARAN1_0251 or gwc:GWCH70_2912 or efs:EFS1_0058

74. 1-(5'-Phosphoribosyl)-5-Amino-4-Imidazolecarboxamide:Pyrophosphate Phosphoribosyltransferase, EC 2.4.2.7
   5-Amino-4-imidazolecarboxyamide + PRPP => AICAR + PPi + H+  (cytosol)
   Genes: efa:EF1687 or syf:Synpcc7942_2454

75. Allantoinase, EC 3.5.2.5
   (S)-(+)-allantoin + H2O => H+ + Allantoate  (cytosol)
   Genes: efs:EFS1_2432

76. Allantoate deiminase, EC 3.5.3.9
   Allantoate + H2O + 2 H+ <=> Ureidoglycine + CO2 + NH3  (cytosol)
   Genes: ene:ENT_27410 or efs:EFS1_2431

77. Ureidoglycine Aminohydrolase, EC 3.5.3.-, 3.5.3.26
   H2O + Ureidoglycine => NH3 + Ureidoglycolate  (cytosol)
   Genes: efa:EF2996

78. (S)-Ureidoglycolate:NADP+ oxidoreductase, EC 1.1.1.154
   Ureidoglycolate + NADP <=> Oxalurate + NADPH + H+  (cytosol)
   Genes: efi:OG1RF_10276

79. (S)-Ureidoglycolate:NAD+ oxidoreductase, EC 1.1.1.154, 1.1.1.350
   NAD + Ureidoglycolate <=> Oxalurate + NADH + H+  (cytosol)
   Genes: efi:OG1RF_10276

80. Glutamine Ribosylpyrophosphate 5-Phosphate Amidotransferase, EC 2.4.2.14
   H2O + L-Glutamine + PRPP => 5-Phosphoribosylamine + PPi + L-Glutamate + H+  (cytosol)
   Genes: efl:EF62_2155

81. Phosphoribosylglycinamide Synthetase, EC 6.3.4.13
   ATP + Glycine + 5-Phosphoribosylamine => ADP + Phosphate + H+ + GAR  (cytosol)
   Genes: ene:ENT_11930

82. APS:ATP adenylyltransferase, EC 2.7.7.53
   ATP + APS => Sulfate + H+ + AppppA  (cytosol)
   Genes: mmal:CKJ54_13250

83. P1,P4-Bis(5'-Adenosyl)-Tetraphosphate Adenylohydrolase, EC 3.6.1.17, 3.6.1.61
   AppppA + H2O <=> ATP + AMP + H+  (cytosol)
   Genes: msv:Mesil_0927 or dpd:Deipe_3189

84. Bis(5'-Nucleosyl)-Tetraphosphatase (Symmetrical), EC 3.6.1.41
   H2O + AppppA <=> 2 ADP  (cytosol)
   Genes: tin:Tint_0944

85. ADP:ATP adenylyltransferase, EC 2.7.7.53
   ATP + ADP => Phosphate + H+ + AppppA  (cytosol)
   Genes: mmal:CKJ54_13250

86. ATP:IDP phosphotransferase, EC 2.7.4.6
   ATP + IDP <=> ADP + ITP  (cytosol)
   Genes: efi:OG1RF_10769

87. Inosine 5'-triphosphate pyrophosphohydrolase, EC 3.6.1.-, 3.6.1.19, 3.6.1.8
   ITP + H2O => IMP + PPi + 2 H+  (cytosol)
   Genes: ntr:B0W44_04475 or efs:EFS1_2671 or htq:FRZ44_51300 or lfm:LF20184_09365

88. ATP:ADP phosphatransferase
   =>
   Genes: efi:OG1RF_10769 Closed in the default model.

89. Gdp Phosphotransferase, EC 2.7.4.6
   ATP + GDP <=> ADP + GTP  (cytosol)
   Genes: efi:OG1RF_10769

90. Atp:Didp Phosphotransferase, EC 2.7.4.6
   dIDP + ATP <=> dITP + ADP  (cytosol)
   Genes: efi:OG1RF_10769

91. 2'-Deoxyinosine-5'-triphosphate pyrophosphohydrolase, EC 3.6.1.-, 3.6.1.19
   dITP + H2O => dIMP + PPi + 2 H+  (cytosol)
   Genes: ntr:B0W44_04475 or efs:EFS1_2671 or htq:FRZ44_51300 or lfm:LF20184_09365

92. Adp-Ribose Pyrophosphatase, EC 3.6.1.-, 3.6.1.13, 3.6.1.21
   ADPribose + H2O => AMP + 2 H+ + ribose-5-phosphate  (cytosol)
   Genes: ene:ENT_18640

Genes: bcg:BCG9842_B1472, saf:SULAZ_1426, rim:ROI_41340, fgg:FSB75_07295, efs:EFS1_0239, cbei:LF65_00678, fva:FV113G1_24320, ene:ENT_22160, cpat:CLPA_c32320, mik:FOE78_19025, ene:ENT_12010, ntr:B0W44_04475, efs:EFS1_2671, htq:FRZ44_51300, lfm:LF20184_09365, efs:EFS1_2694, mfe:Mefer_1507, pit:PIN17_A0095, efq:DR75_1093, efd:EFD32_1519, arp:NIES39_E02730, aba:Acid345_2395, rhl:LPU83_pLPU83d0820, dfl:DFE_0830, lfs:HFV01_24045, ter:Tery_3412, dsf:UWK_00157, efl:EF62_2550, ccoh:SAMEA4530647_0482, ncv:NCAV_1099, ene:ENT_10010, nbv:T478_0418, efa:EF2365, efa:EF0264, dap:Dacet_2151, efa:EF1687, syf:Synpcc7942_2454, efa:EF0167, lsz:JCM16776_0247, chv:CHELV3228_0390, carc:NY10_818, efl:EF62_1121, efa:EF0386, efs:EFS1_0101, efi:OG1RF_11956, efl:EF62_2647, taci:TDSAC_1210, tnr:Thena_1233, efa:EF0187, ene:ENT_02560, ene:ENT_26690, efs:EFS1_0058, jpo:G7058_09485, efa:EF0470, efa:EF0471, efa:EF0228, stan:STA3757_46510, efl:EF62_2321, bsym:CIT39_26695, nmv:NITMOv2_0338, bvl:BF3285c1_0489, pmob:HG718_01310, ksc:CD178_02331, fer:FNB15_04195, law:LACWKB8_1816, efi:OG1RF_10276, ene:ENT_17650, ene:ENT_12030, ene:ENT_17730, efa:EF3127, kgy:EHF36_08190, msv:Mesil_0927, dpd:Deipe_3189, efl:EF62_2830, efa:EF1974, bpro:PMF13cell1_05378, clt:CM240_2724, ene:ENT_11960, ene:ENT_16430, bana:BARAN1_0251, gwc:GWCH70_2912, tin:Tint_0944, ene:ENT_02440, efl:EF62_1484, ene:ENT_27410, efs:EFS1_2431, tav:G4V39_10830, ene:ENT_06520, efs:EFS1_2432, bce:BC3165, mta:Moth_1999, ene:ENT_11950, efl:EF62_2155, efa:EF2996, efa:EF0014, ene:ENT_11940, mmal:CKJ54_13250, efi:OG1RF_10769, ene:ENT_18640, ene:ENT_11930